One subsystem of Path2Models BMID000000140644, a genome-scale metabolic model of Alcanivorax borkumensis (strain SK2 / ATCC 700651 / DSM 11573): 8 reactions and 4 genes.
The model assigns no subsystems; reactions are grouped by the KEGG pathway of their KEGG reaction, so a group may be only a fragment of its pathway. Arrows are two-way because the pipeline did not curate directions.

reaction | equation | compartment | EC | gene rule | PMID
4,5:9,10-diseco-3-hydroxy-5,9,17-trioxoandrosta-1(10),2-diene-4-oate hydrolase ( (2Z,4Z)-2-hydroxyhexa-2,4-dienoate-forming) | H2O + 3-Hydroxy-5,9,17-trioxo-4,5:9,10-disecoandrosta-1(10),2-dien-4-oate ⇌ H(+) + 2-Hydroxy-cis-hex-2,4-dienoate + 9,17-dioxo-1,2,3,4,10,19-hexanorandrostan-5-oate | intracellular | 3.7.1.17 | MetaCyc_GHRI_686_MONOMER | -
3,4-Dihydroxy-9,10-secoandrosta-1,3,5(10)-triene-9,17-dione:oxygen 4,5-oxidoreductase (decyclizing) | H(+) + 3-Hydroxy-5,9,17-trioxo-4,5:9,10-disecoandrosta-1(10),2-dien-4-oate ⇌ 3,4-dihydroxy-9,10-secoandrosta-1,3,5(10)-triene-9,17-dione + dioxygen | intracellular | 1.13.11.25 | - | -
3-hydroxy-9,10-secoandrosta-1,3,5(10)-triene-9,17-dione,FMNH2:oxygen oxidoreductase | H(+) + H2O + 3,4-dihydroxy-9,10-secoandrosta-1,3,5(10)-triene-9,17-dione + flavin mononucleotide ⇌ FMNH2 + dioxygen + 3-hydroxy-9,10-secoandrosta-1,3,5(10)-triene-9,17-dione | intracellular | 1.14.14.12 | - | -
R09885 | 3-hydroxy-9,10-secoandrosta-1,3,5(10)-triene-9,17-dione ⇌ 9alpha-hydroxyandrosta-1,4-diene-3,17-dione | intracellular | - | - | -
androsta-1,4-diene-3,17-dione,NADH:oxygen oxidoreductase (9alpha-hydroxylating) | H2O + 9alpha-hydroxyandrosta-1,4-diene-3,17-dione + NAD(+) ⇌ H(+) + NADH(2-) + androsta-1,4-diene-3,17-dione + dioxygen | intracellular | 1.14.13.142 | MetaCyc_GHRI_1757_MONOMER | -
androstenedione:acceptor Delta1-oxidoreductase | androstenedione + an oxidized electron acceptor ⇌ AH2 + androsta-1,4-diene-3,17-dione | intracellular | 1.3.99.4 | - | -
cholest-4-en-3-one,NADH:oxygen oxidoreductase (26-hydroxylating) | H2O + 3-oxocholest-4-en-26-ol + NAD(+) ⇌ H(+) + NADH(2-) + dioxygen + cholest-4-en-3-one | intracellular | 1.14.13.141 | MetaCyc_GHRI_2338_MONOMER | -
Cholesterol:oxygen oxidoreductase | cholesterol + dioxygen ⇌ hydrogen peroxide + cholest-4-en-3-one | intracellular | 1.1.3.6 | MetaCyc_GHRI_1290_MONOMER | -

Subsystem: Steroid degradation